Pyruvate metabolism in Clostridium sp Marseille P299
Subsystem of AGORA2 Clostridium sp Marseille P299, a genome-scale metabolic model of Clostridium sp Marseille P299, version 2.01. It holds 22 reactions and 27 genes.

1. aldehyde dehydrogenase (aminoacetaldehyde, nad[c]) (AACGLYDH), EC 1.2.1.3
   Aminoacetaldehyde + Water + Nicotinamide adenine dinucleotide <=> Glycine + 2 proton + Nicotinamide adenine dinucleotide - reduced  (cytosol)
   Genes: BN4220_RS04995
   MetaNetX MNXR27865

2. acetaldehyde dehydrogenase (acetylating) (ACALD), EC 1.2.1.10
   Acetaldehyde + Coenzyme A + Nicotinamide adenine dinucleotide <=> Acetyl-CoA + proton + Nicotinamide adenine dinucleotide - reduced  (cytosol)
   Genes: (BN4220_RS18495 or BN4220_RS03665) or (BN4220_RS03665 or BN4220_RS16225)
   MetaNetX MNXR353

3. Acetyl-CoA:carbon-dioxide ligase (ADP-forming) (ACCOACL), EC 6.4.1.2
   Acetyl-CoA + Carboxybiotin-carboxyl-carrier protein => Holocarboxylase (biotin covalent bound to Lys residue of apoC) + Malonyl-CoA  (cytosol)
   Genes: (BN4220_RS02245 or BN4220_RS14765) and (BN4220_RS14765 or BN4220_RS02245)
   MetaNetX MNXR48676

4. Pyruvate-flavodoxin oxidoreductase (EC 1.2.7.-) (POR4), EC 1.2.7.1
   Acetyl-CoA + Carbon dioxide + Reduced ferredoxin <=> Coenzyme A + Oxidized ferredoxin + proton + Pyruvate  (cytosol)
   Genes: BN4220_RS08520
   MetaNetX MNXR84837

5. 2-aceto-2-hydroxybutanoate synthase (ACHBS), EC 2.2.1.6
   2-Oxobutanoate + proton + Pyruvate => (S)-2-Aceto-2-hydroxybutanoate + Carbon dioxide  (cytosol)
   Genes: BN4220_RS09600 or BN4220_RS04940
   MetaNetX MNXR76182

6. D-Lactate Dehydrogenase (LDH_D), EC 1.1.1.28
   D-lactate + Nicotinamide adenine dinucleotide <=> proton + Nicotinamide adenine dinucleotide - reduced + Pyruvate  (cytosol)
   Genes: BN4220_RS04140
   Rhea 16372; KEGG R00704; MetaNetX MNXR101037

7. pyruvate formate lyase (PFL), EC 2.3.1.54
   Coenzyme A + Pyruvate => Acetyl-CoA + Formate  (cytosol)
   Genes: BN4220_RS19505 or BN4220_RS19495
   MetaNetX MNXR4175

8. phosphotransacetylase (PTAr), EC 2.3.1.8
   Acetyl-CoA + hydrogenphosphate <=> Acetyl phosphate + Coenzyme A  (cytosol)
   Genes: BN4220_RS11270
   MetaNetX MNXR4502

9. acetate kinase (ACKr), EC 2.7.2.1
   Acetate + ATP <=> Acetyl phosphate + ADP  (cytosol)
   Genes: BN4220_RS11275
   MetaNetX MNXR390

10. alcohol dehydrogenase (glycerol) (ALCD19), EC 1.1.1.1
   D-Glyceraldehyde + proton + Nicotinamide adenine dinucleotide - reduced <=> Glycerol + Nicotinamide adenine dinucleotide  (cytosol)
   Genes: BN4220_RS16225 or BN4220_RS03665
   MetaNetX MNXR68334

11. Alcohol Dehydrogenase (D-Lactaldehyde) (ALCD22_D)
   (R)-lactaldehyde + Nicotinamide adenine dinucleotide => proton + methylglyoxal + Nicotinamide adenine dinucleotide - reduced  (cytosol)
   Genes: BN4220_RS15640 or BN4220_RS15640

12. Aldose Reductase (Methylglyoxal) (ALR2), EC 1.1.1.-
   proton + methylglyoxal + Nicotinamide adenine dinucleotide phosphate - reduced => hydroxyacetone + Nicotinamide adenine dinucleotide phosphate  (cytosol)
   Genes: BN4220_RS16805 or BN4220_RS14840 or BN4220_RS14845
   Rhea 27989; KEGG R02528; MetaNetX MNXR95788

13. Lactoylglutathione Lyase (LGTHL), EC 4.4.1.5
   Reduced glutathione + methylglyoxal => (R)-S-lactoylglutathionate(1-)  (cytosol)
   Genes: BN4220_RS07910
   Rhea 19072; KEGG R02530; MetaNetX MNXR100355

14. alcohol dehydrogenase (butanol) (ALCD4), EC 1.1.1.-
   butanol + Nicotinamide adenine dinucleotide <=> Butanal + proton + Nicotinamide adenine dinucleotide - reduced  (cytosol)
   Genes: (BN4220_RS14845 or BN4220_RS16805 or BN4220_RS14840) or BN4220_RS14645
   MetaNetX MNXR15352

15. alcohol dehydrogenase Propanal (ALCDPPAL)
   proton + Nicotinamide adenine dinucleotide - reduced + Propanal <=> Nicotinamide adenine dinucleotide + 1-Propanol  (cytosol)
   Genes: BN4220_RS16225 or BN4220_RS03665

16. Dihydroxyacetone phosphotransferase (DHAPT), EC 2.7.1.121
   glycerone + Phosphoenolpyruvate => Dihydroxyacetone phosphate + Pyruvate  (cytosol)
   Genes: BN4220_RS00160 or BN4220_RS08565
   MetaNetX MNXR1539

17. Methylglyoxal Synthase (MGSA), EC 4.2.3.3
   Dihydroxyacetone phosphate => methylglyoxal + hydrogenphosphate  (cytosol)
   Genes: BN4220_RS15300 or BN4220_RS05250
   Rhea 17940; KEGG R01016; MetaNetX MNXR101551

18. Lactaldehyde Dehydrogenase (LCADi), EC 1.2.1.22
   Water + (S)-lactaldehyde + Nicotinamide adenine dinucleotide => 2 proton + L-lactate + Nicotinamide adenine dinucleotide - reduced  (cytosol)
   Genes: BN4220_RS17455
   Rhea 14280; KEGG R01446; MetaNetX MNXR101018

19. L-Lactate dehydrogenase (ubiquinone) (L_LACD2), EC 1.1.2.3
   L-lactate + Ubiquinone-8 => Pyruvate + Ubiquinol-8  (cytosol)
   Genes: BN4220_RS17630
   MetaNetX MNXR55668

20. L-Lactate dehydrogenase (menaquinone) (L_LACD3), EC 1.1.2.3
   L-lactate + Menaquinone 8 => Menaquinol 8 + Pyruvate  (cytosol)
   Genes: BN4220_RS17630
   MetaNetX MNXR69304

21. D-lactate dehydrogenase (LDH_D2), EC 1.1.2.4
   D-lactate + Ubiquinone-8 => Pyruvate + Ubiquinol-8  (cytosol)
   Genes: BN4220_RS04140
   MetaNetX MNXR69308

22. Malic Enzyme (NADP) (ME2), EC 1.1.1.40
   L-malate + Nicotinamide adenine dinucleotide phosphate => Carbon dioxide + Nicotinamide adenine dinucleotide phosphate - reduced + Pyruvate  (cytosol)
   Genes: BN4220_RS08195
   Rhea 18256; KEGG R00216; MetaNetX MNXR101443